Path2Models BMID000000140577: Cyanoamino acid metabolism
Organism: Muricauda ruestringensis (strain DSM 13258 / LMG 19739 / B1)
10 reactions and 10 genes.
The model assigns no subsystems; reactions are grouped by the KEGG pathway of their KEGG reaction, so a group may be only a fragment of its pathway. Arrows are two-way because the pipeline did not curate directions.

1. 5,10-Methylenetetrahydrofolate:glycine hydroxymethyltransferase (MNXR2619_i), EC 2.1.2.1
   (6R)-5,10-methylenetetrahydrofolate + H2O + glycine ⇌ L-serine + (6S)-5,6,7,8-tetrahydrofolate  (intracellular)
   Genes: Murru_3430 or Murru_2444 or MetaCyc_GI6V_3478_MONOMER

2. (5-Glutamyl)-peptide:amino-acid 5-glutamyltransferase (MNXR41383_i), EC 2.3.2.2
   H2O + gamma-Glutamyl-beta-cyanoalanine ⇌ H(+) + 3-cyano-L-alaninate + L-glutamate  (intracellular)
   Genes: Murru_3163

3. gamma-Glutamyl-beta-aminopropiononitrile amidohydrolase (MNXR59575_i), EC 2.3.2.2
   H2O + gamma-glutamyl-beta-aminopropiononitrile ⇌ β-aminopropionitrile + L-glutamate  (intracellular)
   Genes: Murru_3163

4. RXN-5341.c (MNXR22682_i), EC 3.2.1.21
   H2O + linamarin ⇌ beta-D-glucose + 2-hydroxy-2-methylpropanenitrile  (intracellular)
   Genes: Murru_2270 or Murru_2802 or MetaCyc_GI6V_2844_MONOMER

5. RXN-9674.c (MNXR23958_i), EC 3.2.1.21
   beta-D-glucose + (2R)-2-hydroxy-2-methylbutanenitrile ⇌ lotaustralin + H2O  (intracellular)
   Genes: Murru_2270 or Murru_2802 or MetaCyc_GI6V_2844_MONOMER

6. RXN-9588.c (MNXR12066_i), EC 3.2.1.-, 3.2.1.21
   H2O + dhurrin ⇌ beta-D-glucose + (S)-4-hydroxymandelonitrile  (intracellular)
   Genes: Murru_2270 or Murru_2802

7. amygdalin beta-glucosidase (MNXR8496_i), EC 3.2.1.117, 3.2.1.21
   H2O + (R)-amygdalin ⇌ (R)-prunasin + D-glucopyranose  (intracellular)
   Genes: Murru_2270 or Murru_2802

8. (R)-Prunasin beta-D-glucohydrolase (MNXR8497_i), EC 3.2.1.118, 3.2.1.21
   H2O + (R)-prunasin ⇌ mandelonitrile + D-glucopyranose  (intracellular)
   Genes: Murru_2270 or Murru_2802

9. L-Asparagine amidohydrolase (MNXR842_i), EC 3.5.1.1, 3.5.1.38, 3.5.5.4
   NH4(+) + L-aspartate(1-) ⇌ L-asparagine zwitterion + H2O  (intracellular)
   Genes: Murru_1805 or Murru_0505

10. L-aspartate:ammonia ligase (AMP-forming) (MNXR844_i), EC 6.3.1.1, 6.3.5.4
   H(+) + diphosphate(3-) + AMP + L-asparagine zwitterion ⇌ NH4(+) + ATP + L-aspartate(1-)  (intracellular)
   Genes: Murru_0505 or Murru_1805 or MetaCyc_GI6V_510_MONOMER

Genes: Murru_1805, Murru_0505, Murru_3430, Murru_2444, MetaCyc_GI6V_3478_MONOMER, Murru_3163, Murru_2270, Murru_2802, MetaCyc_GI6V_2844_MONOMER, MetaCyc_GI6V_510_MONOMER